1163739.3 (emmamglass/PATHGENN): Alanine, aspartate and glutamate metabolism
Organism: Helicobacter pylori Shi417
14 reactions and 14 genes.
The model file names no subsystems; reactions are grouped by the subsystem or pathway that their identifiers have in BiGG, VMH, KEGG or MetaCyc, so a group may be only a fragment of its pathway.
Gene identifiers with a prefix, such as hhr:HPSH417_03470, appear to be sequence matches in KEGG and can belong to other species.

- L-Asparagine + H2O -> L-Aspartate + NH3 in the cytosol. ASNN (EC 3.5.1.1, 3.5.1.38), encoded by hhr:HPSH417_03470.
- L-Aspartate <-> NH3 + Fumarate in the cytosol. L-Aspartate ammonia-lyase (EC 3.5.1.38, 4.3.1.1), encoded by hps:HPSH_03615.
- 2-Oxoglutarate + L-Aspartate <-> L-Glutamate + Oxaloacetate in the cytosol. 2-oxoglutarate-glutamate aminotransferase (EC 2.6.1.1), encoded by hhr:HPSH417_03240.
- L-Glutamine + D-fructose-6-phosphate <-> D-Glucosamine phosphate + L-Glutamate in the cytosol. Glucosamine--Fructose-6-Phosphate Aminotransferase (Isomerizing) (EC 2.6.1.16), encoded by hhr:HPSH417_07455.
- H2O + NADP + L-Glutamate <-> NADPH + NH3 + 2-Oxoglutarate + H+ in the cytosol. Glutamate Dehydrogenase 2 (EC 1.4.1.3, 1.4.1.4), encoded by hhr:HPSH417_05065 or fpe:Ferpe_2010.
- 2-Oxoglutaramate + H2O <-> NH3 + 2-Oxoglutarate in the cytosol. 2-Oxoglutaramate amidohydrolase (EC 3.5.1.-, 3.5.1.111, 3.5.1.3), encoded by hhr:HPSH417_01565.
- NADP + 2 L-Glutamate <-> NADPH + 2-Oxoglutarate + L-Glutamine + H+ in the cytosol. GOGAT (EC 1.4.1.13), encoded by fpe:Ferpe_2010.
- H2O + L-Glutamine -> NH3 + L-Glutamate in the cytosol. GLUN (EC 3.5.1.2, 3.5.1.38, 6.3.5.4), encoded by haxi:HAALTHF_04080n or hhr:HPSH417_06070 or hhr:HPSH417_04460.
- ATP + NH3 + L-Glutamate -> ADP + Phosphate + L-Glutamine + H+ in the cytosol. Glutamate-Ammonia Ligase (EC 6.3.1.2), encoded by hhq:HPSH169_02625.
- 2 H2O + NADP + 1-Pyrroline-5-carboxylate <-> NADPH + L-Glutamate + H+ in the cytosol. (S)-1-Pyrroline-5-Carboxylate:Nadp+ Oxidoreductase (EC 1.5.1.12), encoded by hhr:HPSH417_00245.
- 2 H2O + NAD + 1-Pyrroline-5-carboxylate <-> NADH + L-Glutamate + H+ in the cytosol. 1-Pyrroline-5-Carboxylate Dehydrogenase (EC 1.5.1.12), encoded by hhr:HPSH417_00245.
- 2-Oxosuccinamate + H2O <-> NH3 + Oxaloacetate in the cytosol. 2-Oxosuccinamate amidohydrolase (EC 3.5.1.-, 3.5.1.3), encoded by hhr:HPSH417_01565.
- H2O + NAD + L-Alanine <-> NADH + NH3 + Pyruvate + H+ in the cytosol. L-Alanine:NAD+ oxidoreductase (deaminating) (EC 1.4.1.1), encoded by hhr:HPSH417_07685.
- L-Alanine + Glyoxalate <-> Pyruvate + Glycine in the cytosol. Alanine--Glyoxylate Aminotransferase (EC 2.6.1.44), encoded by psyc:DABAL43B_1131.

Genes: hhr:HPSH417_03470, hhr:HPSH417_07455, haxi:HAALTHF_04080n, hhr:HPSH417_06070, hhr:HPSH417_04460, hhr:HPSH417_05065, fpe:Ferpe_2010, hhr:HPSH417_07685, hhr:HPSH417_01565, hhq:HPSH169_02625, hps:HPSH_03615, psyc:DABAL43B_1131, hhr:HPSH417_03240, hhr:HPSH417_00245